Pathway: Two-component system - Prosthecochloris sp. SCSIO W1103
KEGG pathway proi02020
Organism: Prosthecochloris sp. SCSIO W1103 (Prokaryotes > Bacteria > Chlorobiota > Prosthecochloris)
Genes are placed on KEGG's reference pathway by orthology. The organism may not use every step.
Only part of this genome's gene assignments is listed here.
Class: Environmental Information Processing > Signal transduction

Two-component signal transduction systems enable bacteria to sense, respond, and adapt to changes in their environment or in their intracellular state. Each two-component system consists of a sensor protein-histidine kinase (HK) and a response regulator (RR). In the prototypical two-component pathway, the sensor HK phosphorylates its own conserved His residue in response to a signal(s) in the environment. Subsequently, the phosphoryl group of HK is transferred onto a specific Asp residue on the RR. The activated RR can then effect changes in cellular physiology, often by regulating gene expression. Two-component pathways thus often enable cells to sense and respond to stimuli by inducing changes in transcription.

[Interactions and regulation (reference wiring, genes placed by orthology)]
* CAI-1 is linked to OO005_09755 [cqsS] (relation type not given).

[Genes]
* ccoO (OO005_04655): cytochrome c oxidase cbb3-type subunit II [K00405]
* cydB (OO005_03510): cytochrome bd ubiquinol oxidase subunit II [K00426; EC 7.1.1.7]
* OO005_10370: alkaline phosphatase [K01077; EC 3.1.3.1]
* OO005_12615: alkaline phosphatase [K01077; EC 3.1.3.1]
* OO005_08215: glutamine synthetase [K01915; EC 6.3.1.2]
* dnaA (OO005_00005): chromosomal replication initiator protein [K02313]
* OO005_03710: sigma 54-interacting transcriptional regulator [K02584]
* rpoN (OO005_06260): RNA polymerase factor sigma-54 [K03092]
* cybH (OO005_04620): Ni/Fe-hydrogenase 1 B-type cytochrome subunit [K03620]
* OO005_08420: DegQ family serine endoprotease [K04771; EC 3.4.21.107]
* OO005_04610: hydrogenase small subunit [K06282; EC 1.12.99.6]
* OO005_09755: response regulator [K10916; EC 2.7.13.3, 3.1.3.-]
* OO005_04355: TolC family protein [K12340]
* OO005_06080: TolC family protein [K12340]
* OO005_07845: TolC family protein [K12340]
* OO005_10790: TolC family protein [K12340]
* OO005_11995: TolC family protein [K12340]
* OO005_02360: low molecular weight phosphotyrosine protein phosphatase [K25307; EC 3.1.3.48]
